One subsystem of Lachnospiraceae_species_MODEL (pavan-kumar-s/community_modelling), a genome-scale metabolic model of an organism or community that the file does not name: 9 reactions and 9 genes.
The model file names no subsystems; reactions are grouped by the subsystem or pathway that their identifiers have in BiGG, VMH, KEGG or MetaCyc, so a group may be only a fragment of its pathway.

reaction | equation | compartment | EC | gene rule | PMID
CTP:N-acetylneuraminate cytidylyltransferase | CTP + Neu5Ac → PPi + H+ + CMP-N-acetylneuraminate | cytosol | 2.7.7.43 | Lachnospiraceae_species.CDS.405 | -
UDP-N-acetylmuramate:NADP+ oxidoreductase | NADP + UDP-MurNAc ⇌ NADPH + H+ + UDP-N-acetylglucosamine enolpyruvate | cytosol | 1.1.1.158, 1.3.1.98 | Lachnospiraceae_species.CDS.148 | -
Acetyl-CoA:D-glucosamine-1-phosphate N-acetyltransferase | Acetyl-CoA + D-Glucosamine1-phosphate → CoA + H+ + N-Acetyl-D-glucosamine1-phosphate | cytosol | 2.3.1.157 | Lachnospiraceae_species.CDS.1319 | -
UTP:N-acetyl-alpha-D-glucosamine-1-phosphate uridylyltransferase | UTP + N-Acetyl-D-glucosamine1-phosphate → PPi + UDP-N-acetylglucosamine | cytosol | 2.7.7.23 | Lachnospiraceae_species.CDS.1319 | -
UDP-N-acetyl-D-glucosamine 2-epimerase | H2O + UDP-N-acetylglucosamine → UDP + N-Acetyl-D-mannosamine | cytosol | 3.2.1.183, 5.1.3.14 | Lachnospiraceae_species.CDS.1997 | -
UDP-N-acetyl-D-glucosamine 2-epimerase | UDP-N-acetylglucosamine ⇌ UDP-N-acetyl-D-mannosamine | cytosol | 5.1.3.14 | Lachnospiraceae_species.CDS.1997 | -
Phosphoenolpyruvate:UDP-N-acetyl-D-glucosamine 1-carboxyvinyl-transferase | UDP-N-acetylglucosamine + Phosphoenolpyruvate → Phosphate + UDP-N-acetylglucosamine enolpyruvate | cytosol | 2.5.1.7 | Lachnospiraceae_species.CDS.1644 and Lachnospiraceae_species.CDS.1662 and Lachnospiraceae_species.CDS.33 | -
UDP-N-acetyl-D-glucosamine 4-epimerase | UDP-N-acetylglucosamine → UDP-N-acetyl-D-galactosamine | cytosol | 5.1.3.7, 5.1.3.2 | - | -
D-Glucosamine 1-phosphate 1,6-phosphomutase | D-Glucosamine1-phosphate ⇌ D-Glucosamine phosphate | cytosol | 5.4.2.10 | Lachnospiraceae_species.CDS.2202 and Lachnospiraceae_species.CDS.1815 | -

Subsystem: Amino sugar and nucleotide sugar metabolism